Sulfur metabolism in Staphylococcus hominis subsp hominis ZBW5
Subsystem of AGORA2 Staphylococcus hominis subsp hominis ZBW5, a genome-scale metabolic model of Staphylococcus hominis subsp hominis ZBW5, version 2.01. It holds 9 reactions and 20 genes.

1. S-Alkyl-L-cysteine S-oxide alkyl-sulfenate-lyase
   S-Alkyl-L-cysteine S-oxide <-> 2-aminoacrylic acid + Alkyl sulfenate  (cytosol)
   Genes: WP_017175667.1 or A11W_RS0107075 or WP_017175193.1

2. Adenosine phosphosulfate reductase (Menaquinol), EC 1.8.4.8
   Menaquinol 8 + Phosphoadenosine phosphosulfate -> 2 proton + Menaquinone 8 + adenosine 3,5-bismonophosphate(4-) + Sulfite  (cytosol)
   Genes: 1185421.3.1104_12.peg

3. sulfite reductase (NADPH2), EC 1.8.1.2
   5 proton + 3 Nicotinamide adenine dinucleotide phosphate - reduced + Sulfite -> 3 Water + Hydrogen sulfide + 3 Nicotinamide adenine dinucleotide phosphate  (cytosol)
   Genes: 1185421.3.1102_14.peg or 1185421.3.1103_15.peg

4. Thiosulfate thiol sulfurtransferase
   2 Reduced glutathione + thiosulfate(2-) <-> Oxidized glutathione + Hydrogen sulfide + Sulfite  (cytosol)
   Genes: WP_017176174.1 or WP_017175873.1 or A11W_RS0110255

5. thiol-containing-reductant:hydroperoxide oxidoreductase
   2 Aryl thiol + Hydroperoxide <-> Water + alcohol + Oxidized thiol-containing reductant (R-S-S-R)  (cytosol)
   Genes: ahpC or EGX58_RS02295 or WP_017176107.1 or WP_017175211.1

6. 2-mercaptoethanesulfonate,acetoacetate:NADP+ oxidoreductase
   Acetoacetate + Coenzyme M + Nicotinamide adenine dinucleotide phosphate <-> Carbon dioxide + Nicotinamide adenine dinucleotide phosphate - reduced + 2-(2-Oxopropylthio)ethanesulfonate  (cytosol)
   Genes: WP_017175915.1

7. S-Methyl-3-phospho-1-thio-D-glycerate phosphohydrolase
   Water + S-Methyl-3-phospho-1-thio-D-glycerate <-> proton + S-Methyl-1-thio-D-glycerate + hydrogenphosphate  (cytosol)
   Genes: A11W_RS0102270

8. AMP,sulfite:thioredoxin-disulfide oxidoreductase(adenosine-5-phosphosulfate-forming), EC 1.8.4.10
   Water + Phosphoadenosine phosphosulfate + Reduced thioredoxin -> AMP + 2 proton + hydrogenphosphate + Sulfite + Oxidized thioredoxin  (cytosol)
   Genes: A11W_RS0105700 and A11W_RS0105700

9. Thioredoxin reductase (EC 1.8.1.9)
   proton + Nicotinamide adenine dinucleotide phosphate - reduced + Oxidized thioredoxin <-> Nicotinamide adenine dinucleotide phosphate + Reduced thioredoxin  (cytosol)
   Genes: WP_017176284.1 or A11W_RS0108625 or A11W_RS0110890 or WP_017174702.1

Genes: WP_017175667.1, A11W_RS0107075, WP_017175193.1, 1185421.3.1104_12.peg, ahpC, EGX58_RS02295, WP_017176107.1, WP_017175211.1, WP_017175915.1, A11W_RS0102270, A11W_RS0105700, 1185421.3.1102_14.peg, 1185421.3.1103_15.peg, WP_017176284.1, A11W_RS0108625, A11W_RS0110890, WP_017174702.1, WP_017176174.1, WP_017175873.1, A11W_RS0110255